AGORA2 Acinetobacter baumannii AB 909 05: Arginine and proline metabolism
Organism: Acinetobacter baumannii AB 909 05
27 reactions and 34 genes.

1. trans-4-Hydroxy-L-proline 2-epimerase (4HPROI), EC 5.1.1.8
   trans-4-hydroxy-L-proline ⇌ cis-4-Hydroxy-D-proline  (cytosol)
   Genes: B767_RS0116750

2. cis-4-Hydroxy-D-proline:oxygen oxidoreductase (deaminating) (4HPROOX), EC 1.4.3.3
   cis-4-Hydroxy-D-proline + O2 → 1-Pyrroline-4-hydroxy-2-carboxylate + Hydrogen peroxide + H+  (cytosol)
   Genes: B767_RS0116755

3. 1-Pyrroline-4-hydroxy-2-carboxylate aminohydrolase (decyclizing) (1P4H2CBXLAH), EC 3.5.4.22
   1-Pyrroline-4-hydroxy-2-carboxylate + H2O + H+ ⇌ 2,5-Dioxopentanoate + Ammonium  (cytosol)
   Genes: B767_RS0116735

4. 5-deoxyadenosine nuclosidase (5DOAN)
   5-Deoxyadenosine + H2O → 5-deoxyribose + Adenine  (cytosol)

5. acetylglutamate kinase (ACGK), EC 2.7.2.8
   N-acetyl-L-glutamate(2-) + ATP → N-acetyl-L-gamma-glutamyl phosphate(3-) + ADP  (cytosol)
   Genes: 1221271.3.13_19_1.peg

6. acetylornithine transaminase (ACOTA), EC 2.6.1.11
   N(2)-acetyl-L-ornithine + 2-Oxoglutarate ⇌ 2-acetamido-5-oxopentanoate + L-glutamate  (cytosol)
   Genes: 1221271.3.2194_7.peg

7. glutamate 5-kinase (GLU5K), EC 2.7.2.11
   ATP + L-glutamate → ADP + L-Glutamate 5-phosphate  (cytosol)
   Genes: 1221271.3.933.peg

8. Glutamate-5-semialdehyde dehydrogenase, reversible (G5SDr), EC 1.2.1.41
   L-Glutamate 5-phosphate + H+ + NADPH ⇌ L-Glutamate 5-semialdehyde + NADP+ + phosphate  (cytosol)
   Genes: 1221271.3.3634.peg

9. Adenosylmethionine Decarboxylase (ADMDC), EC 4.1.1.50
   S-Adenosyl-L-methionine + H+ → S-Adenosylmethioninamine + CO2  (cytosol)

10. allophanate hydrolase (ALPHNH), EC 3.5.1.54
   Allophanate + H2O + 3 H+ → 2 CO2 + 2 Ammonium  (cytosol)
   Genes: B767_RS0110685 or (B767_RS0110590 and B767_RS0110590)

11. Arginine deiminase (ARGDA), EC 3.5.3.6
   L-arginine + H2O → L-citrulline + Ammonium  (cytosol)

12. Arginine succinyltransferase (AST), EC 2.3.1.109
   L-arginine + Succinyl-CoA → CoA + H+ + N2-Succinyl-L-arginine  (cytosol)
   Genes: B767_RS0101515 or B767_RS0105995

13. Succinylarginine dihydrolase (SADH), EC 2.6.1.69
   2 H2O + 2 H+ + N2-Succinyl-L-arginine → CO2 + 2 Ammonium + N2-Succinyl-L-ornithine  (cytosol)
   Genes: B767_RS0101525

14. Succinylornithine transaminase (SOTA), EC 2.6.1.81
   2-Oxoglutarate + N2-Succinyl-L-ornithine → L-glutamate + N2-Succinyl-L-glutamate 5-semialdehyde  (cytosol)
   Genes: B767_RS0101510 or B767_RS0105990

15. Succinylglutamic semialdehyde dehydrogenase (SGSAD), EC 1.2.1.71
   H2O + NAD+ + N2-Succinyl-L-glutamate 5-semialdehyde → 2 H+ + NADH + N2-Succinyl-L-glutamate  (cytosol)
   Genes: B767_RS0101520

16. Succinylglutamate desuccinylase (SGDS), EC 3.5.1.96
   H2O + N2-Succinyl-L-glutamate → L-glutamate + Succinate  (cytosol)
   Genes: B767_RS0101530

17. Carbamate kinase (CBMKr), EC 2.7.2.2
   ATP + CO2 + Ammonium ⇌ ADP + Carbamoyl phosphate + 2 H+  (cytosol)

18. L-Erythro-4-Hydroxyglutamate:2-Oxoglutarate Aminotransferase (EHGLAT), EC 2.6.1.1
   2-Oxoglutarate + erythro-4-hydroxy-L-glutamate(1-) → 4-hydroxy-2-oxoglutarate(2-) + L-glutamate  (cytosol)
   Genes: B767_RS0110935 or B767_RS0114380 or B767_RS0119490 or B767_RS0114035 or B767_RS0100190

19. 2-dehydro-3-deoxy-phosphogluconate aldolase (DDPGA), EC 4.1.2.14
   4-hydroxy-2-oxoglutarate(2-) ⇌ glyoxylate + Pyruvate  (cytosol)
   Genes: B767_RS0119020 and B767_RS0119020

20. methylthioadenosine nucleosidase (MTAN), EC 3.2.2.16
   5-Methylthioadenosine + H2O → 5-Methylthio-D-ribose + Adenine  (cytosol)
   Genes: B767_RS0115515 and B767_RS0115515

21. ornithine cyclodeaminase (ORNCD), EC 4.3.1.12
   Ornithine → Ammonium + L-proline  (cytosol)
   Genes: 1221271.3.2298.peg

22. L-ProlineNADP+ 5-oxidoreductase (P5CRyr), EC 1.5.1.2
   NADP+ + L-proline ⇌ 1-Pyrroline-5-carboxylate + 2 H+ + NADPH  (cytosol)
   Genes: B767_RS0110330 or B767_RS0104335

23. L-ProlineNAD+ 5-Oxidoreductase (PRO1x), EC 1.5.1.2, 1.5.99.8
   NAD+ + L-proline → 1-Pyrroline-5-carboxylate + 2 H+ + NADH  (cytosol)
   Genes: B767_RS0104335 or B767_RS0110330

24. Proline Dehydrogenase (PROD2), EC 1.5.-.-, 1.5.99.8
   FAD + L-proline → 1-Pyrroline-5-carboxylate + FADH2 + H+  (cytosol)
   Genes: B767_RS0111280

25. ornithine transaminase (ORNTA), EC 2.6.1.13
   2-Oxoglutarate + Ornithine → L-Glutamate 5-semialdehyde + L-glutamate  (cytosol)

26. Proline dehydrogenase (trans-4-Hydroxy-L-proline) (PROD3), EC 1.5.99.8
   trans-4-hydroxy-L-proline + FAD ⇌ L-1-Pyrroline-3-hydroxy-5-carboxylate + FADH2 + H+  (cytosol)
   Genes: B767_RS0111280

27. urease (UREA), EC 3.5.1.5
   H2O + 2 H+ + Urea → CO2 + 2 Ammonium  (cytosol)
   Genes: (B767_RS0116125 and B767_RS0116120 and B767_RS0116115) or (B767_RS0116110 and B767_RS0116135 and B767_RS0116130 and B767_RS0116140)